Transport, Inner Membrane in an organism or community that the file does not name
Subsystem of bin69.mdl (vicru93/Community-scale-metabolic-modelling-in-AD), a genome-scale metabolic model of an organism or community that the file does not name. It holds 16 reactions and 64 genes.
The model file names no subsystems; reactions are grouped by the subsystem or pathway that their identifiers have in BiGG, VMH, KEGG or MetaCyc, so a group may be only a fragment of its pathway.

1. D-galactose transport via ABC system (rxn05162_c0)
   H2O [cytosol] + ATP [cytosol] + Galactose [extracellular space] => ADP [cytosol] + Phosphate [cytosol] + H+ [cytosol] + Galactose [cytosol]
   Genes: bin69.fa_assembly.RAST.CDS.1236_mRNA and bin69.fa_assembly.RAST.CDS.1236
   Rhea 30012; MetaNetX MNXR100023

2. Na+/Proline-L symporter (rxn05221_c0)
   L-Proline [extracellular space] + Na+ [extracellular space] <=> L-Proline [cytosol] + Na+ [cytosol]
   Genes: (bin69.fa_assembly.RAST.CDS.1694 and bin69.fa_assembly.RAST.CDS.1694_mRNA) or bin69.fa_assembly.RAST.CDS.436
   MetaNetX MNXR103197

3. nonpolar-amino-acid-transporting ATPase (rxn05161_c0), EC 3.6.3.22
   H2O [cytosol] + ATP [cytosol] + L-Leucine [extracellular space] => ADP [cytosol] + Phosphate [cytosol] + H+ [cytosol] + L-Leucine [cytosol]
   Genes: bin69.fa_assembly.RAST.CDS.871_mRNA and bin69.fa_assembly.RAST.CDS.870 and bin69.fa_assembly.RAST.CDS.470_mRNA and bin69.fa_assembly.RAST.CDS.870_mRNA and bin69.fa_assembly.RAST.CDS.468 and bin69.fa_assembly.RAST.CDS.472_mRNA and bin69.fa_assembly.RAST.CDS.468_mRNA and bin69.fa_assembly.RAST.CDS.469 and bin69.fa_assembly.RAST.CDS.869_mRNA and bin69.fa_assembly.RAST.CDS.470 and bin69.fa_assembly.RAST.CDS.471 and bin69.fa_assembly.RAST.CDS.469_mRNA and bin69.fa_assembly.RAST.CDS.471_mRNA and bin69.fa_assembly.RAST.CDS.869 and bin69.fa_assembly.RAST.CDS.1263_mRNA and bin69.fa_assembly.RAST.CDS.871 and bin69.fa_assembly.RAST.CDS.1263 and bin69.fa_assembly.RAST.CDS.472
   MetaNetX MNXR101054

4. nonpolar-amino-acid-transporting ATPase (rxn05219_c0), EC 3.6.3.22
   H2O [cytosol] + ATP [cytosol] + L-Methionine [extracellular space] => ADP [cytosol] + Phosphate [cytosol] + L-Methionine [cytosol] + H+ [cytosol]
   Genes: bin69.fa_assembly.RAST.CDS.686 and bin69.fa_assembly.RAST.CDS.687 and bin69.fa_assembly.RAST.CDS.688 and bin69.fa_assembly.RAST.CDS.688_mRNA and bin69.fa_assembly.RAST.CDS.687_mRNA
   MetaNetX MNXR101489

5. sucrose transport via PEP:Pyr PTS (rxn05655_c0)
   Phosphoenolpyruvate [cytosol] + Sucrose [extracellular space] <=> Pyruvate [cytosol] + 6-Phosphosucrose [cytosol]
   Genes: bin69.fa_assembly.RAST.CDS.667 and bin69.fa_assembly.RAST.CDS.667_mRNA
   MetaNetX MNXR104643

6. Galactitol transport via PEP:Pyr PTS (rxn05567_c0)
   Phosphoenolpyruvate [cytosol] + Dulcose [extracellular space] <=> Pyruvate [cytosol] + Galactitol 1-phosphate [cytosol]
   Genes: bin69.fa_assembly.RAST.CDS.432 and bin69.fa_assembly.RAST.CDS.432_mRNA and bin69.fa_assembly.RAST.CDS.667 and bin69.fa_assembly.RAST.CDS.667_mRNA
   MetaNetX MNXR100018

7. arbutin transport via PEP:Pyr PTS (rxn05501_c0)
   Phosphoenolpyruvate [cytosol] + Ursin [extracellular space] <=> Pyruvate [cytosol] + Arbutin-6P [cytosol]
   Genes: bin69.fa_assembly.RAST.CDS.667 and bin69.fa_assembly.RAST.CDS.667_mRNA
   MetaNetX MNXR95932

8. trehalose transport via PEP:Pyr PTS (rxn02005_c0)
   Phosphoenolpyruvate [cytosol] + TRHL [extracellular space] <=> Pyruvate [cytosol] + Trehalose 6-phosphate [cytosol]
   Genes: bin69.fa_assembly.RAST.CDS.667 and bin69.fa_assembly.RAST.CDS.667_mRNA
   MetaNetX MNXR104931

9. putrescine transport via ABC system (rxn05163_c0), EC 3.6.3.31
   H2O [cytosol] + ATP [cytosol] + Putrescine [extracellular space] => ADP [cytosol] + Phosphate [cytosol] + H+ [cytosol] + Putrescine [cytosol]
   Genes: bin69.fa_assembly.RAST.CDS.516_mRNA and bin69.fa_assembly.RAST.CDS.513_mRNA and bin69.fa_assembly.RAST.CDS.514 and bin69.fa_assembly.RAST.CDS.516 and bin69.fa_assembly.RAST.CDS.515 and bin69.fa_assembly.RAST.CDS.514_mRNA and bin69.fa_assembly.RAST.CDS.511 and bin69.fa_assembly.RAST.CDS.511_mRNA and bin69.fa_assembly.RAST.CDS.512_mRNA and bin69.fa_assembly.RAST.CDS.512 and bin69.fa_assembly.RAST.CDS.513 and bin69.fa_assembly.RAST.CDS.515_mRNA
   MetaNetX MNXR103338

10. Maltose-ABC transport (rxn05170_c0), EC 3.6.3.19, 3.6.3.18
   H2O [cytosol] + ATP [cytosol] + Maltose [extracellular space] => ADP [cytosol] + Phosphate [cytosol] + H+ [cytosol] + Maltose [cytosol]
   Genes: (bin69.fa_assembly.RAST.CDS.1632_mRNA and bin69.fa_assembly.RAST.CDS.1632) or (bin69.fa_assembly.RAST.CDS.1863_mRNA and bin69.fa_assembly.RAST.CDS.1961 and bin69.fa_assembly.RAST.CDS.505 and bin69.fa_assembly.RAST.CDS.347 and bin69.fa_assembly.RAST.CDS.699_mRNA and bin69.fa_assembly.RAST.CDS.941 and bin69.fa_assembly.RAST.CDS.941_mRNA and bin69.fa_assembly.RAST.CDS.699 and bin69.fa_assembly.RAST.CDS.346_mRNA and bin69.fa_assembly.RAST.CDS.1863 and bin69.fa_assembly.RAST.CDS.291 and bin69.fa_assembly.RAST.CDS.346 and bin69.fa_assembly.RAST.CDS.291_mRNA and bin69.fa_assembly.RAST.CDS.347_mRNA and bin69.fa_assembly.RAST.CDS.505_mRNA and bin69.fa_assembly.RAST.CDS.1961_mRNA)

11. D-glucose transport via PEP:Pyr PTS (rxn05226_c0)
   D-Glucose [extracellular space] + Phosphoenolpyruvate [cytosol] => Pyruvate [cytosol] + D-glucose-6-phosphate [cytosol]
   Genes: bin69.fa_assembly.RAST.CDS.667 and bin69.fa_assembly.RAST.CDS.667_mRNA
   MetaNetX MNXR100237

12. Uracil permease (rxn05197_c0), EC 2.A.40.-.-
   H+ [extracellular space] + Uracil [extracellular space] <=> H+ [cytosol] + Uracil [cytosol]
   Genes: bin69.fa_assembly.RAST.CDS.1224 or bin69.fa_assembly.RAST.CDS.1224
   MetaNetX MNXR105148

13. Adenosylcobalamin transport via ABC system (periplasm) (rxn08070_c0), EC 3.6.3.33
   H2O [cytosol] + ATP [cytosol] + Calomide [extracellular space] => ADP [cytosol] + Phosphate [cytosol] + H+ [cytosol] + Calomide [cytosol]
   Genes: bin69.fa_assembly.RAST.CDS.2077
   MetaNetX MNXR138018

14. Cob(1)alamin transport via ABC system (periplasm) (rxn08192_c0), EC 3.6.3.33
   H2O [cytosol] + ATP [cytosol] + Cbl [extracellular space] => ADP [cytosol] + Phosphate [cytosol] + H+ [cytosol] + Cbl [cytosol]
   Genes: bin69.fa_assembly.RAST.CDS.2077
   MetaNetX MNXR96471, MNXR135737

15. Na+/Propionate symporter (periplasm) (rxn09171_c0)
   Propionate [extracellular space] + Na+ [extracellular space] <=> Propionate [cytosol] + Na+ [cytosol]
   Genes: bin69.fa_assembly.RAST.CDS.436
   MetaNetX MNXR135979

16. glycolate transport via proton symport, reversible (rxn05470_c0)
   H+ [cytosol] + Glycolate [cytosol] => H+ [extracellular space] + Glycolate [extracellular space]
   MetaNetX MNXR100334